Path2Models BMID000000141561: Ubiquinone and other terpenoid-quinone biosynthesis
Organism: Lactobacillus reuteri (strain ATCC 55730 / SD2112)
19 reactions and 13 genes.
The model assigns no subsystems; reactions are grouped by the KEGG pathway of their KEGG reaction, so a group may be only a fragment of its pathway. Arrows are two-way because the pipeline did not curate directions.

1. 4-(2-carboxyphenyl)-4-oxobutanoyl-CoA dehydratase (cyclizing) (MNXR32993_i), EC 4.1.3.36
   H2O + 1,4-dihydroxy-2-naphthoyl-CoA(4-) <-> H(+) + 4-(2'-carboxyphenyl)-4-oxobutyryl-CoA  (intracellular)
   Genes: HMPREF0538_22148 or MetaCyc_GH1M_2257_MONOMER

2. O-Succinylbenzoate:CoA ligase (AMP-forming) (MNXR33936_i), EC 6.2.1.26
   diphosphate(3-) + AMP + 4-(2'-carboxyphenyl)-4-oxobutyryl-CoA <-> CoA + 2-succinatobenzoate + ATP  (intracellular)
   Genes: HMPREF0538_22149 or MetaCyc_GH1M_2258_MONOMER

3. (1R,6R)-6-hydroxy-2-succinylcyclohexa-2,4-diene-1-carboxylate hydrolyase (2-succinylbenzoate-forming) (MNXR4945_i), EC 4.2.1.113
   2-succinatobenzoate + H2O <-> (1R,6R)-2-(3-carboxylatopropanoyl)-6-hydroxycyclohexa-2,4-diene-1-carboxylate  (intracellular)

4. 2-succinyl-6-hydroxy-2,4-cyclohexadiene-1-carboxylate synthase (MNXR57288_i), EC 4.2.99.20
   (1R,6R)-2-(3-carboxylatopropanoyl)-6-hydroxycyclohexa-2,4-diene-1-carboxylate + pyruvate <-> 2-succinyl-5-enolpyruvyl-6-hydroxy-3-cyclohexene-1-carboxylate  (intracellular)

5. 2-succinyl-5-enolpyruvyl-6-hydroxy-3-cyclohexene-1-carboxylate synthase (MNXR57284_i), EC 2.2.1.9
   H(+) + 2-oxoglutarate + isochorismate(2-) <-> CO(2) + 2-succinyl-5-enolpyruvyl-6-hydroxy-3-cyclohexene-1-carboxylate  (intracellular)

6. all-trans-polyprenyl diphosphate:1,4-dihydroxy-2-naphthoate polyprenyltransferase (MNXR59899_i), EC 2.5.1.74
   1,4-dihydroxy-2-naphthoate + all-trans-Octaprenyl diphosphate <-> diphosphate(3-) + CO(2) + 2-Demethylmenaquinone  (intracellular)
   Genes: HMPREF0538_20139

7. S-adenosyl-L-methione:demethylmenaquinone methyltransferase (MNXR59755_i), EC 2.1.1.163
   H(+) + S-adenosyl-L-homocysteine + Menaquinone <-> S-adenosyl-L-methionine + 2-Demethylmenaquinone  (intracellular)
   Genes: HMPREF0538_20135

8. R06859 (MNXR60302_i), EC 2.1.1.163
   H(+) + Phylloquinone + S-adenosyl-L-homocysteine <-> S-adenosyl-L-methionine + demethylphylloquinone  (intracellular)
   Genes: HMPREF0538_20135

9. R06858 (MNXR60301_i), EC 2.5.1.-
   1,4-dihydroxy-2-naphthoate + Phytyl diphosphate <-> diphosphate(3-) + CO(2) + demethylphylloquinone  (intracellular)
   Genes: HMPREF0538_20139

10. 3-octaprenyl-4-hydroxybenzoate carboxy-lyase (MNXR3978_i), EC 4.1.1.-
   H(+) + 4-hydroxy-3-octaprenylbenzoate <-> CO(2) + 2-octaprenylphenol  (intracellular)

11. R04987 (MNXR15867_i), EC 1.14.13.-
   3-(all-trans-octaprenyl)benzene-1,2-diol + H2O + NADP(+) <-> H(+) + 2-octaprenylphenol + dioxygen + NADPH  (intracellular)
   Genes: HMPREF0538_22222 or MetaCyc_GH1M_2332_MONOMER

12. 2-polyprenylphenol,NADPH:oxygen oxidoreductase (6-hydroxylating) (MNXR18370_i)
   H2O + NADP(+) + 2-Polyprenyl-6-hydroxyphenol <-> H(+) + dioxygen + 2-Polyprenylphenol + NADPH  (intracellular)
   Genes: HMPREF0538_22222

13. all-trans-octaprenyl-diphosphate:4-hydroxybenzoate 3-octaprenyltransferase (MNXR55621_i), EC 2.5.1.-, 2.5.1.39
   4-hydroxybenzoate + all-trans-Octaprenyl diphosphate <-> diphosphate(3-) + 4-hydroxy-3-octaprenylbenzoate  (intracellular)

14. R08774 (MNXR60917_i), EC 2.1.1.201
   S-adenosyl-L-homocysteine + 2-Polyprenyl-3-methyl-6-methoxy-1,4-benzoquinone <-> S-adenosyl-L-methionine + 2-Polyprenyl-6-methoxy-1,4-benzoquinone  (intracellular)
   Genes: HMPREF0538_20135

15. methyltransferase (MNXR56039_i), EC 2.1.1.163, 2.1.1.201
   H(+) + S-adenosyl-L-homocysteine + 2-Octaprenyl-3-methyl-6-methoxy-1,4-benzoquinone <-> S-adenosyl-L-methionine + 6-methoxy-2-octaprenyl-1,4-benzoquinone  (intracellular)
   Genes: HMPREF0538_20135

16. S-adenosyl-L-methionine:3-(all-trans-octaprenyl)benzene-1,2-diol 2-O-methyltransferase (MNXR3953_i), EC 2.1.1.222, 2.1.1.64
   H(+) + 2-methoxy-6-(all-trans-octaprenyl)phenol + S-adenosyl-L-homocysteine <-> S-adenosyl-L-methionine + 3-(all-trans-octaprenyl)benzene-1,2-diol  (intracellular)
   Genes: MetaCyc_GH1M_992_MONOMER

17. 1,4-dihydroxy-2-naphthoyl-CoA hydrolase (MNXR9109_i), EC 3.1.2.28
   H2O + 1,4-dihydroxy-2-naphthoyl-CoA(4-) <-> H(+) + CoA + 1,4-dihydroxy-2-naphthoate  (intracellular)

18. L-tyrosine:2-oxoglutarate aminotransferase (MNXR32524_i), EC 2.6.1.1, 2.6.1.5, 2.6.1.57, 2.6.1.9
   2-oxoglutarate + L-tyrosine zwitterion <-> 3-(4-hydroxyphenyl)pyruvate + L-glutamate  (intracellular)
   Genes: MetaCyc_GH1M_221_MONOMER or MetaCyc_GH1M_222_MONOMER or MetaCyc_GH1M_1234_MONOMER or MetaCyc_GH1M_1967_MONOMER

19. chorismate hydroxymutase (MNXR3070_i), EC 5.4.4.2, 5.4.99.6
   chorismate(2-) <-> isochorismate(2-)  (intracellular)

Genes: HMPREF0538_22148, MetaCyc_GH1M_2257_MONOMER, HMPREF0538_22149, MetaCyc_GH1M_2258_MONOMER, HMPREF0538_22222, MetaCyc_GH1M_2332_MONOMER, HMPREF0538_20135, HMPREF0538_20139, MetaCyc_GH1M_992_MONOMER, MetaCyc_GH1M_221_MONOMER, MetaCyc_GH1M_222_MONOMER, MetaCyc_GH1M_1234_MONOMER, MetaCyc_GH1M_1967_MONOMER